One subsystem of Shewanella_oneidensis_MR-1_SEED_model (yw595/SEED), a genome-scale metabolic model of Shewanella oneidensis: 6 reactions and 5 genes.
The model file names no subsystems; reactions are grouped by the subsystem or pathway that their identifiers have in BiGG, VMH, KEGG or MetaCyc, so a group may be only a fragment of its pathway.

reaction | equation | compartment | EC | gene rule | PMID
5,10-methylenetetrahydrofolate:NADP+ oxidoreductase | NADP + 5-10-Methylenetetrahydrofolate <-> NADPH + 5-10-Methenyltetrahydrofolate | cytosol | 1.5.1.5 | peg.1606 | -
5,10-Methenyltetrahydrofolate 5-hydrolase(decyclizing) | H2O + 5-10-Methenyltetrahydrofolate <-> H+ + 10-Formyltetrahydrofolate | cytosol | 6.3.4.3 | peg.1606 | -
10-Formyltetrahydrofolate:L-methionyl-tRNA N-formyltransferase | 10-Formyltetrahydrofolate + L-Methionyl-tRNA -> H+ + Tetrahydrofolate + N-Formylmethionyl-tRNA | cytosol | 2.1.2.9 | peg.31 | -
5,6,7,8-Tetrahydrofolate:NADP+ oxidoreductase | NADP + Tetrahydrofolate <-> NADPH + H+ + Dihydrofolate | cytosol | 1.5.1.3 | peg.3283 | -
Formate:tetrahydrofolate ligase (ADP-forming) | ATP + Formate + Tetrahydrofolate -> ADP + Phosphate + 10-Formyltetrahydrofolate | cytosol | 3.5.4.9 | peg.513 | -
5-methyltetrahydrofolate:NAD+ oxidoreductase | NADH + H+ + 5-10-Methylenetetrahydrofolate -> NAD + 5-Methyltetrahydrofolate | cytosol | 1.5.1.20 | peg.3638 | -

Genes: peg.3283, peg.31, peg.513, peg.1606, peg.3638

Subsystem: One carbon pool by folate